Histidine metabolism in an organism or community that the file does not name
Subsystem of 1208_or_mb1_mdr_rdr_dp_mb2_lib_bz_fix (JorgeAEP/JorgeEspejel_MasterThesis), a genome-scale metabolic model of an organism or community that the file does not name. It holds 16 reactions and 19 genes.
The model file names no subsystems; reactions are grouped by the subsystem or pathway that their identifiers have in BiGG, VMH, KEGG or MetaCyc, so a group may be only a fragment of its pathway.

1. Phosphoribosylpyrophosphate synthetase, EC 2.7.6.1
   ATP + Alpha-D-Ribose 5-phosphate <-> AMP + H+ + 5-Phospho-alpha-D-ribose 1-diphosphate  (cytosol)
   Genes: GJPKOK_02826

2. ATP phosphoribosyltransferase, EC 2.4.2.17
   ATP + 5-Phospho-alpha-D-ribose 1-diphosphate -> Diphosphate + 1-(5-Phosphoribosyl)-ATP  (cytosol)
   Genes: GJPKOK_02321

3. Phosphoribosyl-ATP pyrophosphatase, EC 3.6.1.31
   H2O + 1-(5-Phosphoribosyl)-ATP -> H+ + Diphosphate + 1-(5-Phosphoribosyl)-AMP  (cytosol)
   Genes: GJPKOK_02322

4. Phosphoribosyl-AMP cyclohydrolase, EC 3.5.4.19
   H2O + 1-(5-Phosphoribosyl)-AMP -> 1-(5-Phosphoribosyl)-5-[(5-phosphoribosylamino)methylideneamino]imidazole-4-carboxamide  (cytosol)
   Genes: GJPKOK_02318

5. 1-(5-phosphoribosyl)-5-[(5-phosphoribosylamino)methylideneamino)imidazole-4-carboxamide isomerase, EC 5.3.1.16
   1-(5-Phosphoribosyl)-5-[(5-phosphoribosylamino)methylideneamino]imidazole-4-carboxamide <-> 5-[(5-phospho-1-deoxyribulos-1-ylamino)methylideneamino]-1-(5-phosphoribosyl)imidazole-4-carboxamide  (cytosol)
   Genes: GJPKOK_02603

6. Imidazole-glycerol-3-phosphate synthase, EC 2.4.2.-, 4.1.3.-
   L-Glutamine + 5-[(5-phospho-1-deoxyribulos-1-ylamino)methylideneamino]-1-(5-phosphoribosyl)imidazole-4-carboxamide -> 5-Amino-1-(5-Phospho-D-ribosyl)imidazole-4-carboxamide + D-erythro-1-(Imidazol-4-yl)glycerol 3-phosphate + L-Glutamate + H+  (cytosol)
   Genes: GJPKOK_02320 and GJPKOK_02605

7. Imidazoleglycerol-phosphate dehydratase, EC 4.2.1.19
   D-erythro-1-(Imidazol-4-yl)glycerol 3-phosphate -> H2O + 3-(Imidazol-4-yl)-2-oxopropyl phosphate  (cytosol)
   Genes: GJPKOK_02606

8. Histidinol-phosphate transaminase, EC 2.6.1.9
   L-Glutamate + 3-(Imidazol-4-yl)-2-oxopropyl phosphate -> 2-Oxoglutarate + L-Histidinol phosphate  (cytosol)
   Genes: GJPKOK_02607 or GJPKOK_03109

9. Histidinol-phosphatase, EC 3.1.3.15
   H2O + L-Histidinol phosphate -> L-Histidinol + Phosphate  (cytosol)
   Genes: GJPKOK_02606 or GJPKOK_03333 or GJPKOK_03727 or GJPKOK_03678

10. Histidinol dehydrogenase, EC 1.1.1.23
   H2O + L-Histidinol + 2 NAD+ -> 3 H+ + L-Histidine + 2 NADH  (cytosol)
   Genes: GJPKOK_02478

11. Histidase r, EC 4.3.1.3
   L-Histidine -> Ammonium + Urocanate  (cytosol)
   Genes: GJPKOK_03707

12. Urocanase, EC 4.2.1.49
   H2O + Urocanate -> 4-Imidazolone-5-propanoate  (cytosol)
   Genes: GJPKOK_03708

13. Imidazolonepropionase, EC 3.5.2.7
   4-Imidazolone-5-propanoate + H2O -> N-Formimidoyl-L-glutamate  (cytosol)
   Genes: GJPKOK_02741

14. Formimidoylglutamase, EC 3.5.3.8
   N-Formimidoyl-L-glutamate + H2O -> Formamide + L-Glutamate  (cytosol)
   Genes: GJPKOK_03694

15. Histidinol dehydrogenase step (Histidinal forming)
   L-Histidinol + NAD+ <-> H+ + L-histidinal + NADH  (cytosol)
   Genes: GJPKOK_04021

16. Histidinol dehydrogenase (histidine forming)
   H2O + L-histidinal + NAD+ -> 2 H+ + L-Histidine + NADH  (cytosol)
   Genes: GJPKOK_04021

Genes: GJPKOK_02321, GJPKOK_03694, GJPKOK_03707, GJPKOK_02478, GJPKOK_04021, GJPKOK_02606, GJPKOK_03333, GJPKOK_03727, GJPKOK_03678, GJPKOK_02607, GJPKOK_03109, GJPKOK_02320, GJPKOK_02605, GJPKOK_02741, GJPKOK_02318, GJPKOK_02322, GJPKOK_02603, GJPKOK_02826, GJPKOK_03708